One subsystem of 1328.24 (emmamglass/PATHGENN), a genome-scale metabolic model of Streptococcus anginosus: 5 reactions and 4 genes.
The model file names no subsystems; reactions are grouped by the subsystem or pathway that their identifiers have in BiGG, VMH, KEGG or MetaCyc, so a group may be only a fragment of its pathway.
Gene identifiers with a prefix, such as frc:KX01_414, appear to be sequence matches in KEGG and can belong to other species.

1. thiosulfate:cyanide sulfurtranserase, EC 2.8.1.1
   HCN + H2S2O3 <-> Thiocyanate + Sulfite + H+  (cytosol)
   Genes: frc:KX01_414

2. alkanesulfonate, reduced-FMN:oxygen oxidoreductase, EC 1.14.14.5
   Alkanesulfonate + O2 + FMNH2 <-> H2O + FMN + Sulfite + RCHO  (cytosol)
   Genes: pam:PANA_1376

3. Amp,Sulfite:Acceptor Oxidoreductase (Adenosine-5'-Phosphosulfate-Forming), EC 1.8.99.2
   FAD + AMP + H+ + Sulfite -> APS + FADH2  (cytosol)

4. 3'-Phospho-5'-Adenylyl Sulfate 3'-Phosphohydrolase, EC 3.1.3.7
   H2O + 3-phosphoadenylylsulfate -> Phosphate + APS  (cytosol)
   Genes: sans:DK43_03375 or roc:HF520_08895

5. L-Homocysteine Hydrogen-Sulfide-Lyase (Deaminating; 2-Oxobutanoate-Forming), EC 4.4.1.2
   H2O + Homocysteine -> NH3 + H+ + 2-Oxobutyrate + H2S  (cytosol)

Genes: frc:KX01_414, sans:DK43_03375, roc:HF520_08895, pam:PANA_1376

Subsystem: Sulfur metabolism